De Novo Triacylglycerol Biosynthesis TG(21:0/16:0/15:0) (SMP0101054, PW102094)

Organism: Mus musculus
Category: Metabolic

Summary:
A triglyceride (TG, triacylglycerol, TAG, or triacylglyceride) is an ester derived from glycerol and three fatty acids. Triglycerides are the main constituents of body fat in humans and other animals, as well as vegetable fat. They are also present in the blood to enable the bidirectional transference of adipose fat and blood glucose from the liver, and are a major component of human skin oils (Wikipedia). De novo biosynthesis of triglycerides is also known as the phosphatidic acid pathway, and it is mainly associated with the liver and adipose tissue. All membrane-localized enzymes are coloured dark green in the image. First, dihydroxyacetone phosphate (or glycerone phosphate) from glycolysis is used by the cytosolic enzyme glycerol-3-phosphate dehydrogenase [NAD(+)] to synthesize sn-glycerol 3-phosphate. Second, the mitochondrial outer membrane enzyme glycerol-3-phosphate acyltransferase esterifies an acyl-group to the sn-1 position of sn-glycerol 3-phosphate to form 1-acyl-sn-glycerol 3-phosphate (lysophosphatidic acid or LPA). The next three steps are localized to the endoplasmic reticulum membrane. The enzyme 1-acyl-sn-glycerol-3-phosphate acyltransferase converts LPA into phosphatidic acid (1,2-diacyl-sn-glycerol 3-phosphate) by esterifying an acyl-group to the sn-2 position of the glycerol backbone. Next, magnesium-dependent phosphatidate phosphatase catalyzes the conversion of phosphatidic acid into diacylglycerol. Last, the enzyme diacylglycerol O-acyltransferase synthesizes triacylglycerol from diacylglycerol and a fatty acyl-CoA.

Steps:
1. NADH + Dihydroxyacetone phosphate + Hydrogen Ion => NAD + Glycerol 3-phosphate; catalysed by Glycerol-3-phosphate dehydrogenase [NAD(+)], cytoplasmic (Gpd1)
2. Heneicosanoyl-CoA + Glycerol 3-phosphate => Coenzyme A + LPA(21:0/0:0); catalysed by Glycerol-3-phosphate acyltransferase 1, mitochondrial (Gpam)
3. Transport: LPA(21:0/0:0) [Mitochondrial Outer Membrane] => LPA(21:0/0:0) [Endoplasmic Reticulum Membrane]
4. LPA(21:0/0:0) + Palmityl-CoA => Coenzyme A + PA(21:0/16:0); catalysed by 1-acyl-sn-glycerol-3-phosphate acyltransferase beta (Agpat2)
5. Water + PA(21:0/16:0) => DG(21:0/16:0/0:0) + Phosphate; catalysed by Phosphatidate phosphatase LPIN1 (Lpin1)
6. DG(21:0/16:0/0:0) + Pentadecanoyl-CoA => Coenzyme A + TG(21:0/16:0/15:0); catalysed by Diacylglycerol O-acyltransferase 1 (Dgat1)

Linked pathways:
Glycolysis via Dihydroxyacetone phosphate

Proteins:
Diacylglycerol O-acyltransferase 1 (Dgat1, Q9Z2A7); Glycerol-3-phosphate acyltransferase 1, mitochondrial (Gpam, Q61586); Phosphatidate phosphatase LPIN1 (Lpin1, Q91ZP3); 1-acyl-sn-glycerol-3-phosphate acyltransferase beta (Agpat2, Q8K3K7); Glycerol-3-phosphate dehydrogenase [NAD(+)], cytoplasmic (Gpd1, P13707)

Metabolites:
Coenzyme A; DG(21:0/16:0/0:0); Dihydroxyacetone phosphate; Glycerol 3-phosphate; Heneicosanoyl-CoA; Hydrogen Ion; LPA(21:0/0:0); NAD; NADH; PA(21:0/16:0); Palmityl-CoA; Pentadecanoyl-CoA; Phosphate; TG(21:0/16:0/15:0); Water